Penicillin and cephalosporin biosynthesis in Bacteroides thetaiotaomicron (strain ATCC 29148 / DSM 2079 / NCTC 10582 / E50 / VPI-5482)
Subsystem of Path2Models BMID000000141726, a genome-scale metabolic model of Bacteroides thetaiotaomicron (strain ATCC 29148 / DSM 2079 / NCTC 10582 / E50 / VPI-5482). It holds 2 reactions and 2 genes.
The model assigns no subsystems; reactions are grouped by the KEGG pathway of their KEGG reaction, so a group may be only a fragment of its pathway. Arrows are two-way because the pipeline did not curate directions.

- H2O + penicillin <=> penicilloic acid in the intracellular. Penicillin hydrolase (EC 3.5.2.6), encoded by BT_4507.
- H(+) + deacetylcephalosporin C(1-) + acetate <=> cephalosporin C(1-) + H2O in the intracellular. Cephalosporin-C acetylhdrolase (EC 3.1.1.41), encoded by MetaCyc_GJXV_2573_MONOMER.